2-Acyl-sn-glycero-3-phosphoglycerol (N-C14:1) metabolism (SMP0685998)

Organism: Mitsuokella multacida
Category: Metabolite Pathway / Metabolic
Propagated by homology from SMP0653534

Description
The metabolism of 1-Acyl-sn-glycero-3-phosphoethanolamine compounds represents a tightly coordinated sequence of biosynthetic and degradative processes that connect lipid metabolism with central carbon pathways such as glycolysis. The pathway typically begins with the formation of glycerol 3-phosphate, generated through the NADPH-dependent reduction of dihydroxyacetone phosphate (DHAP) by glycerol-3-phosphate dehydrogenase, linking the lipid pathway to glycolytic intermediates. This glycerol 3-phosphate then serves as a foundational scaffold for phospholipid biosynthesis. In the first acylation step, glycerol-3-phosphate acyltransferase transfers an acyl group from a corresponding acyl-CoA (such as lauroyl-, myristoyl-, or palmitoyl-CoA) to the sn-1 position, producing a lysophosphatidic acid (LysoPA) species. A second acyl chain, typically unsaturated, is added at the sn-2 position by 1-acylglycerol-3-phosphate O-acyltransferase, forming a fully acylated phosphatidic acid (PA). This PA is then activated by CDP-diglyceride synthetase using cytidine triphosphate (CTP) to yield CDP-diacylglycerol (CDP-DG), a key intermediate in the biosynthesis of phospholipids. Through the action of phosphatidylserine synthase, L-serine is incorporated to form phosphatidylserine (PS), which is subsequently decarboxylated by phosphatidylserine decarboxylase to produce phosphatidylethanolamine (PE). This PE can then undergo N-acylation of its ethanolamine headgroup, catalyzed by phospholipase A1, which transfers an additional acyl group (often saturated) from an acyl-CoA to form 1-Acyl-sn-glycero-3-phosphoethanolamine (N-acyl-PE). At this point, the N-acyl-PE molecule may function as a membrane-associated signaling or structural lipid. However, it can also be routed back into central metabolism. Glycerophosphoryl diester phosphodiesterase hydrolyzes the compound to yield 1-acyl-sn-glycerol 3-phosphate, ethanolamine, and a proton. The liberated ethanolamine is further catabolized by ethanolamine ammonia-lyase, which converts it into acetaldehyde and ammonia. Acetaldehyde is then oxidized by acetaldehyde dehydrogenase in the presence of NAD⁺ and Coenzyme A to form acetyl-CoA, a core metabolic intermediate that feeds directly into the TCA cycle or glycolysis via the acetyl-CoA.